One subsystem of Lactobacillus reuteri strain 103p (Tjmoutinho/Lactobacillus), a genome-scale metabolic model of Limosilactobacillus reuteri: 4 reactions and 1 gene.
The model file names no subsystems; reactions are grouped by the subsystem or pathway that their identifiers have in BiGG, VMH, KEGG or MetaCyc, so a group may be only a fragment of its pathway.

1. sinapoyl aldehyde:NAD oxidoreductase, EC 1.2.1.68
   H2O + NAD + Sinapaldehyde ⇌ NADH + 2 H+ + Sinapate  (cytosol)
   Genes: 1598_._345_._peg_._1668

2. sinapoyl aldehyde:NADP oxidoreductase, EC 1.2.1.68
   H2O + NADP + Sinapaldehyde ⇌ NADPH + 2 H+ + Sinapate  (cytosol)
   Genes: 1598_._345_._peg_._1668

3. Coniferyl aldehyde:NAD oxidoreductase, EC 1.2.1.68
   H2O + NAD + Ferulaldehyde ⇌ NADH + 2 H+ + Ferulate  (cytosol)
   Genes: 1598_._345_._peg_._1668

4. Coniferyl aldehyde:NADP oxidoreductase, EC 1.2.1.68
   H2O + NADP + Ferulaldehyde ⇌ NADPH + 2 H+ + Ferulate  (cytosol)
   Genes: 1598_._345_._peg_._1668

Subsystem: Phenylpropanoid biosynthesis